Cardiolipin Biosynthesis CL(a-13:0/i-21:0/a-13:0/i-21:0)[rac] (SMP0481451)

Organism: Homo sapiens
Category: Metabolite Pathway / Metabolic

Summary
Cardiolipin (CL) is an important component of the inner mitochondrial membrane where it constitutes about 20% of the total lipid composition. It is essential for the optimal function of numerous enzymes that are involved in mitochondrial energy metabolism (Wikipedia). Cardiolipin biosynthesis occurs mainly in the mitochondria, but there also exists an alternative synthesis route for CDP-diacylglycerol that takes place in the endoplasmic reticulum. This second route may supplement this pathway. All membrane-localized enzymes are coloured dark green in the image. First, dihydroxyacetone phosphate (or glycerone phosphate) from glycolysis is used by the cytosolic enzyme glycerol-3-phosphate dehydrogenase [NAD(+)] to synthesize sn-glycerol 3-phosphate. Second, the mitochondrial outer membrane enzyme glycerol-3-phosphate acyltransferase esterifies an acyl-group to the sn-1 position of sn-glycerol 3-phosphate to form 1-acyl-sn-glycerol 3-phosphate (lysophosphatidic acid or LPA). Third, the enzyme 1-acyl-sn-glycerol-3-phosphate acyltransferase converts LPA into phosphatidic acid (PA or 1,2-diacyl-sn-glycerol 3-phosphate) by esterifying an acyl-group to the sn-2 position of the glycerol backbone. PA is then transferred to the inner mitochondrial membrane to continue cardiolipin synthesis. Fourth, magnesium-dependent phosphatidate cytidylyltransferase catalyzes the conversion of PA into CDP-diacylglycerol. Fifth, CDP-diacylglycerol--glycerol-3-phosphate 3-phosphatidyltransferase synthesizes phosphatidylglycerophosphate (PGP). Sixth, phosphatidylglycerophosphatase and protein-tyrosine phosphatase dephosphorylates PGP to form phosphatidylglycerol (PG). Last, cardiolipin synthase catalyzes the synthesis of cardiolipin by transferring a phosphatidyl group from a second CDP-diacylglycerol to PG. It requires a divalent metal cation cofactor.

Reactions among these elements
1. Dihydroxyacetone phosphate + NADH => Glycerol 3-phosphate + NAD; catalyst: Glycerol-3-phosphate dehydrogenase [NAD(+)], cytoplasmic (GPD1)
2. Anteisotridecanoyl-CoA + Glycerol 3-phosphate => Coenzyme A + LysoPA(a-13:0/0:0); catalyst: Glycerol-3-phosphate acyltransferase (GPAM)
3. LysoPA(a-13:0/0:0) + Isoheneicosanoyl-CoA => PA(a-13:0/i-21:0) + Coenzyme A; catalyst: 1-Acyl-sn-glycerol-3-phosphate acyltransferase epsilon (AGPAT5)
4. Cytidine triphosphate + PA(a-13:0/i-21:0) => Pyrophosphate + CDP-DG(a-13:0/i-21:0); catalyst: Phosphatidate cytidylyltransferase 2 (CDS2)
5. CDP-DG(a-13:0/i-21:0) + Glycerol 3-phosphate => PGP(a-13:0/i-21:0) + Cytidine monophosphate; catalyst: CDP-diacylglycerol--glycerol-3-phosphate 3-phosphatidyltransferase, mitochondrial (PGS1)

Proteins
Glycerol-3-phosphate dehydrogenase [NAD(+)], cytoplasmic (GPD1, P21695); 1-Acyl-sn-glycerol-3-phosphate acyltransferase epsilon (AGPAT5, Q9NUQ2); Phosphatidate cytidylyltransferase 2 (CDS2, O95674); CDP-diacylglycerol--glycerol-3-phosphate 3-phosphatidyltransferase, mitochondrial (PGS1, Q32NB8); Phosphatidylglycerophosphatase and protein-tyrosine phosphatase 1 (PTPMT1, Q8WUK0); Cardiolipin synthase (CRLS1, Q9UJA2); Glycerol-3-phosphate acyltransferase

Genes in the diagram
GPAM

Metabolites
Anteisotridecanoyl-CoA; CDP-DG(a-13:0/i-21:0); Coenzyme A; Cytidine monophosphate; Cytidine triphosphate; Dihydroxyacetone phosphate; Glycerol 3-phosphate; Hydrogen Ion; Isoheneicosanoyl-CoA; LysoPA(a-13:0/0:0); NAD; NADH; PA(a-13:0/i-21:0); PG(16:0/16:0); PGP(a-13:0/i-21:0); Phosphate; Pyrophosphate; Water

References
PMID 16678169, PMID 21173190, PMID 22409430, PMID 18238778, PMID 24549054, PMID 7772607, PMID 14702039, PMID 17974005